One subsystem of 286636.3 (emmamglass/PATHGENN), a genome-scale metabolic model of Streptococcus pyogenes MGAS10394: 4 reactions and 11 genes.
The model file names no subsystems; reactions are grouped by the subsystem or pathway that their identifiers have in BiGG, VMH, KEGG or MetaCyc, so a group may be only a fragment of its pathway.
The model names genes by KEGG entries, such as spa:M6_Spy1391. These are probably homologs, not this organism's own genes.

- 3-Hydroxy-5-oxohexanoate + Acetyl-CoA <-> 3-Hydroxy-5-oxohexanoyl-CoA + Acetate in the cytosol. 3-hydroxy-5-oxohexanoyl-CoA:acetate CoA-transferase (EC 2.8.3.-, 2.8.3.8), encoded by spa:M6_Spy1391 or spa:M6_Spy1392 or spa:M6_Spy0168 or spg:SpyM3_0109.
- Benzamide + H2O -> Benzoate + NH3 in the cytosol. Acylamide aminohydrolase (EC 3.5.1.4), encoded by lagg:B0E33_10030 or spa:M6_Spy1702 or spa:M6_Spy0722 or vei:Veis_0353.
- 4-Nitrophenyl phosphate + H2O <-> PNP + Phosphate in the cytosol. 4-Nitrophenylphosphatase (EC 3.1.3.1, 3.1.3.2, 3.1.3.41), encoded by bph:Bphy_7446 or spa:M6_Spy0792.
- Benzoyl phosphate + H2O -> Phosphate + H+ + Benzoate in the cytosol. Benzoyl phosphate phosphohydrolase (EC 3.6.1.7), encoded by spm:spyM18_0405.

Genes: spa:M6_Spy1391, spa:M6_Spy1392, spa:M6_Spy0168, spg:SpyM3_0109, lagg:B0E33_10030, spa:M6_Spy1702, spa:M6_Spy0722, vei:Veis_0353, bph:Bphy_7446, spa:M6_Spy0792, spm:spyM18_0405

Subsystem: Aminobenzoate degradation